Path2Models BMID000000142189: Zeatin biosynthesis
Organism: Candidatus Arthromitus sp. SFB-mouse-Yit
1 reaction and 1 gene.
The model assigns no subsystems; reactions are grouped by the KEGG pathway of their KEGG reaction, so a group may be only a fragment of its pathway. Arrows are two-way because the pipeline did not curate directions.

1. delta2-isopentenyl-diphosphate:tRNA isopentenyltransferase, EC 2.5.1.75, 2.5.1.8
   Dimethylallyl diphosphate + polynucleotide <-> diphosphate(3-) + tRNA containing 6-isopentenyladenosine  (intracellular)
   Genes: MOUSESFB_0710